Pyruvate metabolism in an organism or community that the file does not name
Subsystem of MegaModel for ASV00082;seqs=402005;samples=650 from 1 members (ModelSEED/MicrobiomeNotebooks), a genome-scale metabolic model of an organism or community that the file does not name. It holds 12 reactions and 20 genes.
The model file names no subsystems; reactions are grouped by the subsystem or pathway that their identifiers have in BiGG, VMH, KEGG or MetaCyc, so a group may be only a fragment of its pathway.

- Aminoacetaldehyde + NAD+ + H2O <=> Glycine + NADH + 2 H+ in the cytosol. aldehyde dehydrogenase (aminoacetaldehyde, nad[c]) (EC 1.2.1.3), encoded by BN3261_RS08950.
- Acetate + ATP <=> Acetyl phosphate + ADP in the cytosol. acetate kinase (EC 2.7.2.1), encoded by BN3261_RS07545.
- Acetyl-CoA + phosphate <=> Acetyl phosphate + CoA in the cytosol. phosphotransacetylase (EC 2.3.1.8), encoded by BN3261_RS07550.
- Ethanol + NAD+ <=> Acetaldehyde + H+ + NADH in the cytosol. alcohol dehydrogenase (ethanol) (EC 1.1.1.1, 1.1.1.71), encoded by BN3261_RS08945 or BN3261_RS15285 or BN3261_RS16190 or BN3261_RS15095.
- Acetaldehyde + CoA + NAD+ <=> Acetyl-CoA + H+ + NADH in the cytosol. acetaldehyde dehydrogenase (acetylating) (EC 1.2.1.10), encoded by BN3261_RS15095.
- Carboxybiotin-carboxyl-carrier protein + Acetyl-CoA => Holocarboxylase (biotin covalent bound to Lys residue of apoC) + Malonyl-CoA in the cytosol. Acetyl-CoA:carbon-dioxide ligase (ADP-forming) (EC 6.4.1.2), encoded by BN3261_RS05530 and (BN3261_RS10650 or BN3261_RS05530).
- Reduced ferredoxin + Acetyl-CoA + CO2 <=> Oxidized ferredoxin + CoA + H+ + Pyruvate in the cytosol. Pyruvate-flavodoxin oxidoreductase (EC 1.2.7.-) (EC 1.2.7.1), encoded by BN3261_RS04945.
- D-lactate + NAD+ <=> H+ + NADH + Pyruvate in the cytosol. D-Lactate Dehydrogenase (EC 1.1.1.28), encoded by BN3261_RS07395.
- CoA + Pyruvate => Acetyl-CoA + Formate in the cytosol. pyruvate formate lyase (EC 2.3.1.54), encoded by BN3261_RS08465 or BN3261_RS11435 or BN3261_RS16780 or BN3261_RS11430 or BN3261_RS16785 or BN3261_RS08460.
- 2 Ferricytochrome c + D-lactate => 2 Ferrocytochrome C + 2 H+ + Pyruvate in the cytosol. D-Lactate dehydrogenase irreversible (EC 1.1.2.4, 1.1.2.5), encoded by BN3261_RS07395.
- 2 Ferricytochrome c + L-lactate => 2 Ferrocytochrome C + 2 H+ + Pyruvate in the cytosol. L-Lactate dehydrogenase, irreversible, encoded by BN3261_RS15220.
- H+ + Oxaloacetate => CO2 + Pyruvate in the cytosol. Oxaloacetate Decarboxylase (EC 1.1.1.38, 1.1.1.40, 4.1.1.-, 4.1.1.3), encoded by BN3261_RS05550 or BN3261_RS05545.